SRR9206388.asm1 (Gibbons-Lab/2021_microbiome_course_data): Lipid Metabolism
Organism: an organism or community that the file does not name
11 reactions and 5 genes.
The model file names no subsystems; reactions are grouped by the subsystem or pathway that their identifiers have in BiGG, VMH, KEGG or MetaCyc, so a group may be only a fragment of its pathway.

- (S)-3-Methyl-2-oxopentanoate + H+ + Lipoamide -> S-(2-Methylbutanoyl)-dihydrolipoamide + CO2 in the cytosol. 3-Methyl-2-oxopentanoate:lipoamide oxidoreductase(decarboxylating and acceptor-2-methylpropanoylating) (EC 1.2.4.4), encoded by k141_156_83.
- S-(2-Methylbutanoyl)-dihydrolipoamide + CoA <-> 2-Methylbutanoyl-CoA + Dihydrolipoamide in the cytosol. S-2-methylbutanoyl-CoA enzyme N6-dihydrolipoyllysine, encoded by k141_156_82.
- Dihydrolipoamide + Isobutyryl-CoA <-> S-(2-Methylpropanoyl)-dihydrolipoamide + CoA + H+ in the cytosol. 2-methylpropanoyl-CoA enzyme N6-dihydrolipoyllysine, encoded by k141_156_82.
- Dihydroxyacetone phosphate + H2O -> Dihydroxyacetone + Phosphate in the cytosol. Alkaline phosphatase, encoded by k141_644_299.
- 3-Methyl-2-oxobutanoate + Lipoamide -> S-(2-Methylpropanoyl)-dihydrolipoamide + CO2 in the cytosol. BKDA2, encoded by k141_156_83.
- ATP + (R)-Glycerate -> 3-Phospho-D-glycerate + ADP + H+ in the cytosol. Glycerate kinase, no gene assigned.
- Sn-Glycero-3-phosphocholine + H2O -> Choline + Glycerol 3-phosphate + H+ in the extracellular space. Glycerophosphodiester phosphodiesterase (Glycerophosphocholine), encoded by k141_287_79.
- Glycerophosphoglycerol + H2O -> Glycerol 3-phosphate + Glycerol + H+ in the extracellular space. Glycerophosphodiester phosphodiesterase (Glycerophosphoethanolamine), encoded by k141_287_79.
- Glycerophosphoserine + H2O -> Glycerol 3-phosphate + H+ + L-Serine in the extracellular space. Glycerophosphodiester phosphodiesterase (Glycerophosphoserine), encoded by k141_287_79.
- Glycerophosphoglycerol [extracellular space] + H2O [cytosol] -> Glycerol 3-phosphate [cytosol] + Glycerol [cytosol] + H+ [cytosol]. Glycerophosphodiester phosphodiesterase (Glycerophosphoglycerol), encoded by k141_287_79.
- H2O + NAD+ <-> AMP + NMN + 2 H+ in the cytosol. NAD diphosphatase, peroxisomal, encoded by k141_109_157.